Starch and sucrose metabolism in Escherichia coli O157:H7 str. Sakai
Subsystem of 386585.154 (emmamglass/ProbioticsAndWomensHealth), a genome-scale metabolic model of Escherichia coli O157:H7 str. Sakai. It holds 19 reactions and 40 genes.
The model file names no subsystems; reactions are grouped by the subsystem or pathway that their identifiers have in BiGG, VMH, KEGG or MetaCyc, so a group may be only a fragment of its pathway.
Gene identifiers with a prefix, such as now:GBF35_11770, appear to be sequence matches in KEGG and can belong to other species.

reaction | equation | compartment | EC | gene rule | PMID
D-Glucoside glucohydrolase | D-Glucoside + H2O ⇌ ROH + D-Glucose | cytosol | 3.2.1.21 | now:GBF35_11770 or noa:BKM31_32915 or ecs:ECs3019 or lxy:O159_27230 | -
Alpha,Alpha-Trehalase (Vacuolar) | H2O + TRHL ⇌ 2 D-Glucose | cytosol | 3.2.1.28 | eco:b3519 or lss:NCTC12082_01282 or ece:Z1968 | -
Cellobiose Glucohydrolase | CELB + H2O ⇌ 2 beta-D-Glucose | cytosol | 3.2.1.21 | now:GBF35_11770 or noa:BKM31_32915 or ecs:ECs3019 or lxy:O159_27230 | -
maltose glucohydrolase | Maltose + H2O ⇌ 2 ALPHA-D-GLUCOSE | cytosol | 3.2.1.20 | saca:FFV09_16835 or sna:Snas_3307 or etw:ECSP_0467 | -
R06088 | H2O + Sucrose ⇌ ALPHA-D-GLUCOSE + FRUCTOSE | cytosol | 3.2.1.20, 3.2.1.26, 3.2.1.48 | saca:FFV09_16835 or ecs:ECs3243 or ece:Z5414 or kpj:N559_3834 or sna:Snas_3307 or etw:ECSP_0467 | -
Maltose-6'-phosphate 6-phosphoglucohydrolase | H2O + maltose-6-phosphate ⇌ ALPHA-D-GLUCOSE + 6-O-phosphonato-alpha-D-glucopyranose | cytosol | 3.2.1.122 | elp:P12B_c3817 or ece:Z5177 | -
Alpha,Alpha-Trehalose-6-Phosphate Phosphoglucohydrolase | H2O + Trehalose 6-phosphate ⇌ ALPHA-D-GLUCOSE + 6-O-phosphonato-alpha-D-glucopyranose | cytosol | 3.2.1.122 | elp:P12B_c3817 or ece:Z5177 or ece:Z5849 | -
Udpglucose:D-Glucose-6-Phosphate 1-Alpha-D-Glucosyltransferase, Nucleus | UDP-glucose + 6-O-phosphonato-alpha-D-glucopyranose ⇌ Trehalose 6-phosphate + UDP | cytosol | 2.4.1.15 | ece:Z2949 | -
R06228 | H2O + Trehalose 6-phosphate ⇌ TRHL + Phosphate | cytosol | 3.1.3.12 | ece:Z2950 | -
rxn11965 | TRHL + Protein N-pros-phosphohistidine ⇌ Trehalose 6-phosphate + Protein histidine | cytosol | 2.7.1.69 | emx:FKV68_23350 or ece:Z3683 or ecs:ECs5217 | -
Protein-N(pai)-phosphohistidine:sugar N(pai)-phosphotransferase | Maltose + Protein N-pros-phosphohistidine ⇌ maltose-6-phosphate + Protein histidine | cytosol | 2.7.1.69 | emx:FKV68_23350 or ece:Z3683 or ece:Z2626 or ece:Z5178 | -
Hexokinase | FRUCTOSE + ATP ⇌ ADP + H+ + 6-O-phosphonato-beta-D-fructofuranose | cytosol | 2.7.1.1, 2.7.1.4 | ecs:ECs0444 or ecs:ECs3242 | -
beta-D-Glucose 1-phosphate 1,6-phosphomutase | beta-D-Glucose 1-phosphate ⇌ beta-D-Glucose 6-phosphate | cytosol | 5.4.2.6 | ece:Z2465 or rbp:B6259_02045 or csh:Closa_0870 or gym:GYMC10_0476 | -
Beta-Fructofuranosidase | 6-Phosphosucrose + H2O ⇌ D-glucose-6-phosphate + D-Fructose | cytosol | 3.2.1.26 | ecs:ECs3243 or kpj:N559_3834 | -
Sucrose:Phosphate Alpha-D-Glucosyltransferase | Sucrose + Phosphate ⇌ D-Fructose + Glucose-1-phosphate | cytosol | 2.4.1.7 | dori:FH5T_18340 or amc:MADE_1010935 | -
1,4-alpha-D-Glucan:orthophosphate alpha-D-glucosyltransferase | Glucose-1-phosphate + Amylose ⇌ Starch + Phosphate | cytosol | 2.4.1.1 | theu:HPC62_18380 or ece:Z4772 or ece:Z4771 or ecs:ECs4276 or ece:Z4790 | -
Adenosine Diphosphate Glucose Pyrophosphorylase | ATP + Glucose-1-phosphate → ADPglucose + PPi | cytosol | 2.7.7.27 | eco:b3430 | -
UDP glucuronic epimerase | UDPglucuronate ⇌ UDPgalacturonate | cytosol | 5.1.3.6 | bsh:BSU6051_30870 or deo:CAY53_10930 | -
Sucrose-Phosphatase | H2O + 6-Phosphosucrose → Phosphate + Sucrose | cytosol | 3.1.3.24 | nwr:E3U44_09995 | -

Genes: ece:Z2949, theu:HPC62_18380, ece:Z4772, ece:Z4771, ecs:ECs4276, ece:Z4790, dori:FH5T_18340, amc:MADE_1010935, now:GBF35_11770, noa:BKM31_32915, ecs:ECs3019, lxy:O159_27230, ecs:ECs0444, ecs:ECs3242, saca:FFV09_16835, sna:Snas_3307, etw:ECSP_0467, ecs:ECs3243, ece:Z5414, kpj:N559_3834, ece:Z2465, rbp:B6259_02045, csh:Closa_0870, gym:GYMC10_0476, ece:Z2950, eco:b3519, lss:NCTC12082_01282, ece:Z1968, emx:FKV68_23350, ece:Z3683, ecs:ECs5217, ece:Z2626, ece:Z5178, bsh:BSU6051_30870, deo:CAY53_10930, nwr:E3U44_09995, elp:P12B_c3817, ece:Z5177, ece:Z5849, eco:b3430